AGORA2 Lactobacillus delbrueckii ZN7a 9: Plant polysaccharide degradation
Organism: Lactobacillus delbrueckii ZN7a 9
4 reactions and 1 gene.
Reactions are grouped by the subsystem they have in other AGORA2 strains.

1. Beta-2-1 fructan degradation, extracellular (KESTOASEe), EC 3.2.1.65
   2 H2O + Kestose (2 fru, 1 glc inulin-type fructo-oligosaccharide) => 2 D-Fructose + D-glucose  (extracellular)

2. Beta-2-1 fructan degradation, extracellular (KESTOPTASEe), EC 3.2.1.65
   4 H2O + Kestopentaose (4 fru, 1 glc inulin-type fructo-oligosaccharide) => 4 D-Fructose + D-glucose  (extracellular)

3. Beta-2-1 fructan degradation, extracellular (KESTOTTRASEe), EC 3.2.1.65
   3 H2O + Kestotetraose (3 fru, 1 glc inulin-type fructo-oligosaccharide) => 3 D-Fructose + D-glucose  (extracellular)

4. sucrose hydrolyzing enzyme (SUCR), EC 3.2.1.26
   H2O + Sucrose => D-Fructose + D-glucose  (cytoplasm)
   Genes: B506_RS02060